One subsystem of Path2Models BMID000000142788, a genome-scale metabolic model of Bordetella bronchiseptica 253: 44 reactions and 37 genes.
The model assigns no subsystems; reactions are grouped by the KEGG pathway of their KEGG reaction, so a group may be only a fragment of its pathway. Arrows are two-way because the pipeline did not curate directions.

1. R07765, EC 1.3.1.93
   H(+) + NADH(2-) + (2E)-Octadecenoyl-[acp] <-> Octadecanoyl-[acyl-carrier protein] + NAD(+)  (intracellular)
   Genes: BN112_2076 or BN112_4134

2. Acyl-[acyl-carrier-protein],hydrogen-donor:oxygen oxidoreductase, EC 1.14.19.2
   Oleoyl-[acyl-carrier protein] + 2 H2O + an oxidized electron acceptor <-> Octadecanoyl-[acyl-carrier protein] + AH2 + dioxygen  (intracellular)
   Genes: BN112_1340

3. Hexadecanoyl-[acyl-carrier protein]:malonyl-CoA C-acyltransferase(decarboxylating, oxoacyl- and enoyl-reducing), EC 1.3.1.9, 2.3.1.86
   H(+) + NADH(2-) + trans-Hexadec-2-enoyl-[acp] <-> NAD(+) + palmitoyl-[acyl-carrier protein]  (intracellular)
   Genes: BN112_2076 or BN112_4134

4. R07762, EC 2.3.1.179, 2.3.1.199, 2.3.1.41
   CO(2) + 3-Oxostearoyl-[acp] + holo-[acyl-carrier protein] <-> carboxyacetyl-[acyl-carrier protein] + palmitoyl-[acyl-carrier protein]  (intracellular)
   Genes: BN112_4661

5. Hexadecanoyl-[acyl-carrier protein:malonyl-CoA C-acyltransferase(decarboxylating, oxoacyl- and enoyl-reducing and thioester-hydrolysing), EC 1.3.1.10, 2.3.1.85
   H(+) + trans-Hexadec-2-enoyl-[acp] + NADPH <-> NADP(+) + palmitoyl-[acyl-carrier protein]  (intracellular)
   Genes: BN112_2076 or BN112_4134

6. R07763, EC 1.1.1.100
   H(+) + 3-Oxostearoyl-[acp] + NADPH <-> 3-Hydroxyoctadecanoyl-[acp] + NADP(+)  (intracellular)
   Genes: BN112_0092 or BN112_0283 or BN112_1449 or BN112_1964 or BN112_2337 or BN112_2826 or BN112_3078 or BN112_3459 or BN112_3642 or BN112_3658 or BN112_3737 or BN112_4230 or BN112_4548 or BN112_4592 or BN112_4659 or BN112_4751

7. R07764, EC 4.2.1.134
   H2O + (2E)-Octadecenoyl-[acp] <-> 3-Hydroxyoctadecanoyl-[acp]  (intracellular)
   Genes: BN112_0432

8. (3R)-3-Hydroxypalmitoyl-[acyl-carrier-protein]:NADP+ oxidoreductase, EC 1.1.1.100, 2.3.1.85, 2.3.1.86
   H(+) + 3-oxopalmitoyl-[acyl-carrier protein] + NADPH <-> (3R)-3-Hydroxypalmitoyl-[acyl-carrier protein] + NADP(+)  (intracellular)
   Genes: BN112_0092 or BN112_0283 or BN112_1449 or BN112_1964 or BN112_2337 or BN112_2826 or BN112_3078 or BN112_3459 or BN112_3642 or BN112_3658 or BN112_3737 or BN112_4230 or BN112_4548 or BN112_4592 or BN112_4659 or BN112_4751

9. (3R)-3-Hydroxypalmitoyl-[acyl-carrier-protein] hydro-lyase, EC 2.3.1.85, 2.3.1.86, 4.2.1.59, 4.2.1.61
   H2O + trans-Hexadec-2-enoyl-[acp] <-> (3R)-3-Hydroxypalmitoyl-[acyl-carrier protein]  (intracellular)
   Genes: BN112_0432

10. (3R)-3-Hydroxytetradecanoyl-[acyl-carrier-protein]:NADP+ oxidoreductase, EC 1.1.1.100, 2.3.1.85, 2.3.1.86
   H(+) + 3-Oxotetradecanoyl-[acp] + NADPH <-> (3R)-3-Hydroxytetradecanoyl-[acyl-carrier protein] + NADP(+)  (intracellular)
   Genes: BN112_0092 or BN112_0283 or BN112_1449 or BN112_1964 or BN112_2337 or BN112_2826 or BN112_3078 or BN112_3459 or BN112_3642 or BN112_3658 or BN112_3737 or BN112_4230 or BN112_4548 or BN112_4592 or BN112_4659 or BN112_4751

11. (3R)-3-Hydroxypalmitoyl-[acyl-carrier-protein] hydro-lyase, EC 2.3.1.85, 2.3.1.86, 4.2.1.59, 4.2.1.61
   H2O + trans-Tetradec-2-enoyl-[acp] <-> (3R)-3-Hydroxytetradecanoyl-[acyl-carrier protein]  (intracellular)
   Genes: BN112_0432

12. (3R)-3-Hydroxydodecanoyl-[acyl-carrier-protein]:NADP+ oxidoreductase, EC 1.1.1.100, 2.3.1.85, 2.3.1.86
   H(+) + 3-Oxododecanoyl-[acp] + NADPH <-> (R)-3-Hydroxydodecanoyl-[acp] + NADP(+)  (intracellular)
   Genes: BN112_0092 or BN112_0283 or BN112_1449 or BN112_1964 or BN112_2337 or BN112_2826 or BN112_3078 or BN112_3459 or BN112_3642 or BN112_3658 or BN112_3737 or BN112_4230 or BN112_4548 or BN112_4592 or BN112_4659 or BN112_4751

13. (3R)-3-Hydroxybutanoyl-[acyl-carrier-protein] hydro-lyase, EC 2.3.1.85, 2.3.1.86, 4.2.1.58, 4.2.1.59, 4.2.1.60, 4.2.1.61
   H2O + trans-Dodec-2-enoyl-[acp] <-> (R)-3-Hydroxydodecanoyl-[acp]  (intracellular)
   Genes: BN112_0432

14. (3R)-3-Hydroxydecanoyl-[acyl-carrier-protein]:NADP+ oxidoreductase, EC 1.1.1.100, 2.3.1.85, 2.3.1.86
   H(+) + 3-Oxodecanoyl-[acp] + NADPH <-> (3R)-3-Hydroxydecanoyl-[acyl-carrier protein] + NADP(+)  (intracellular)
   Genes: BN112_0092 or BN112_0283 or BN112_1449 or BN112_1964 or BN112_2337 or BN112_2826 or BN112_3078 or BN112_3459 or BN112_3642 or BN112_3658 or BN112_3737 or BN112_4230 or BN112_4548 or BN112_4592 or BN112_4659 or BN112_4751

15. (3R)-3-Hydroxybutanoyl-[acyl-carrier-protein] hydro-lyase, EC 2.3.1.85, 2.3.1.86, 4.2.1.58, 4.2.1.59, 4.2.1.60, 4.2.1.61
   H2O + trans-Dec-2-enoyl-[acp] <-> (3R)-3-Hydroxydecanoyl-[acyl-carrier protein]  (intracellular)
   Genes: BN112_0432

16. (3R)-3-Hydroxyoctanoyl-[acyl-carrier-protein]:NADP+ oxidoreductase, EC 1.1.1.100, 2.3.1.85, 2.3.1.86
   H(+) + 3-Oxooctanoyl-[acp] + NADPH <-> (3R)-3-Hydroxyoctanoyl-[acyl-carrier protein] + NADP(+)  (intracellular)
   Genes: BN112_0092 or BN112_0283 or BN112_1449 or BN112_1964 or BN112_2337 or BN112_2826 or BN112_3078 or BN112_3459 or BN112_3642 or BN112_3658 or BN112_3737 or BN112_4230 or BN112_4548 or BN112_4592 or BN112_4659 or BN112_4751

17. (3R)-3-Hydroxybutanoyl-[acyl-carrier-protein] hydro-lyase, EC 2.3.1.85, 2.3.1.86, 4.2.1.58, 4.2.1.59, 4.2.1.61
   H2O + trans-Oct-2-enoyl-[acp] <-> (3R)-3-Hydroxyoctanoyl-[acyl-carrier protein]  (intracellular)
   Genes: BN112_0432

18. (3R)-3-Hydroxyhexanoyl-[acyl-carrier-protein]:NADP+ oxidoreductase, EC 1.1.1.100, 2.3.1.85, 2.3.1.86
   H(+) + 3-Oxohexanoyl-[acp] + NADPH <-> (R)-3-Hydroxyhexanoyl-[acp] + NADP(+)  (intracellular)
   Genes: BN112_0092 or BN112_0283 or BN112_1449 or BN112_1964 or BN112_2337 or BN112_2826 or BN112_3078 or BN112_3459 or BN112_3642 or BN112_3658 or BN112_3737 or BN112_4230 or BN112_4548 or BN112_4592 or BN112_4659 or BN112_4751

19. (3R)-3-Hydroxybutanoyl-[acyl-carrier-protein] hydro-lyase, EC 2.3.1.85, 2.3.1.86, 4.2.1.58, 4.2.1.59
   H2O + trans-Hex-2-enoyl-[acp] <-> (R)-3-Hydroxyhexanoyl-[acp]  (intracellular)
   Genes: BN112_0432

20. (3R)-3-Hydroxybutanoyl-[acyl-carrier protein]:NADP+ oxidoreductase, EC 1.1.1.100, 2.3.1.85, 2.3.1.86
   H(+) + acetoacetyl-[acyl-carrier protein] + NADPH <-> NADP(+) + (3R)-3-Hydroxybutanoyl-[acyl-carrier protein]  (intracellular)
   Genes: BN112_0092 or BN112_0283 or BN112_1449 or BN112_1964 or BN112_2337 or BN112_2826 or BN112_3078 or BN112_3459 or BN112_3642 or BN112_3658 or BN112_3737 or BN112_4230 or BN112_4548 or BN112_4592 or BN112_4659 or BN112_4751

21. (3R)-3-Hydroxybutanoyl-[acyl-carrier-protein] hydro-lyase, EC 4.2.1.58, 4.2.1.59
   H2O + But-2-enoyl-[acyl-carrier protein] <-> (3R)-3-Hydroxybutanoyl-[acyl-carrier protein]  (intracellular)
   Genes: BN112_0432

22. Tetradecanoyl-[acyl-carrier protein]:malonyl-CoA C-acyltransferase(decarboxylating, oxoacyl- and enoyl-reducing and thioester-hydrolysing), EC 1.3.1.10, 2.3.1.85
   H(+) + trans-Tetradec-2-enoyl-[acp] + NADPH <-> NADP(+) + myristoyl-[acyl-carrier protein]  (intracellular)
   Genes: BN112_2076 or BN112_4134

23. Tetradecanoyl-[acyl-carrier protein]:malonyl-[acyl-carrier-protein] C-acyltransferase (decarboxylating), EC 2.3.1.179, 2.3.1.180, 2.3.1.41, 2.3.1.85, 2.3.1.86
   CO(2) + 3-oxopalmitoyl-[acyl-carrier protein] + holo-[acyl-carrier protein] <-> carboxyacetyl-[acyl-carrier protein] + myristoyl-[acyl-carrier protein]  (intracellular)
   Genes: BN112_4661

24. Acyl-[acyl-carrier-protein]:malonyl-[acyl-carrier-protein] C-acyltransferase (decarboxylating), EC 2.3.1.179, 2.3.1.180, 2.3.1.41, 2.3.1.85, 2.3.1.86
   acetyl-[acyl-carrier protein] + carboxyacetyl-[acyl-carrier protein] <-> acetoacetyl-[acyl-carrier protein] + CO(2) + holo-[acyl-carrier protein]  (intracellular)
   Genes: BN112_3305 or BN112_4657 or BN112_4661

25. acetyl-CoA:[acyl-carrier-protein] S-acetyltransferase, EC 2.3.1.179, 2.3.1.180, 2.3.1.38, 2.3.1.41, 2.3.1.85, 2.3.1.86
   CoA + acetyl-[acyl-carrier protein] <-> acetyl-CoA(4-) + holo-[acyl-carrier protein]  (intracellular)
   Genes: BN112_3305 or BN112_4657

26. dodecanoyl-[acyl-carrier-protein]:malonyl-[acyl-carrier-protein] C-acyltransferase (decarboxylating), EC 2.3.1.179, 2.3.1.180, 2.3.1.41, 2.3.1.85, 2.3.1.86
   CO(2) + 3-Oxotetradecanoyl-[acp] + holo-[acyl-carrier protein] <-> carboxyacetyl-[acyl-carrier protein] + a dodecanoyl-[acp]  (intracellular)
   Genes: BN112_4661

27. Dodecanoyl-[acyl-carrier protein]:malonyl-CoA C-acyltransferase(decarboxylating, oxoacyl- and enoyl-reducing), EC 1.3.1.9, 2.3.1.86
   H(+) + NADH(2-) + trans-Dodec-2-enoyl-[acp] <-> a dodecanoyl-[acp] + NAD(+)  (intracellular)
   Genes: BN112_2076 or BN112_4134

28. Dodecanoyl-[acyl-carrier protein]: malonyl-CoA C-acyltransferase(decarboxylating, oxoacyl- and enoyl-reducing and thioester-hydrolysing), EC 1.3.1.10, 2.3.1.85
   H(+) + trans-Dodec-2-enoyl-[acp] + NADPH <-> NADP(+) + a dodecanoyl-[acp]  (intracellular)
   Genes: BN112_2076 or BN112_4134

29. Decanoyl-[acyl-carrier protein]:malonyl-CoA C-acyltransferase(decarboxylating, oxoacyl- and enoyl-reducing and thioester-hydrolysing), EC 1.3.1.10, 2.3.1.85
   H(+) + trans-Dec-2-enoyl-[acp] + NADPH <-> decanoyl-[acyl-carrier protein] + NADP(+)  (intracellular)
   Genes: BN112_2076 or BN112_4134

30. Decanoyl-[acyl-carrier protein]:malonyl-[acyl-carrier-protein] C-acyltransferase (decarboxylating), EC 2.3.1.179, 2.3.1.180, 2.3.1.41, 2.3.1.85, 2.3.1.86
   CO(2) + 3-Oxododecanoyl-[acp] + holo-[acyl-carrier protein] <-> decanoyl-[acyl-carrier protein] + carboxyacetyl-[acyl-carrier protein]  (intracellular)
   Genes: BN112_4661

31. Decanoyl-[acyl-carrier protein]:malonyl-CoA C-acyltransferase(decarboxylating, oxoacyl- and enoyl-reducing), EC 1.3.1.9, 2.3.1.86
   H(+) + NADH(2-) + trans-Dec-2-enoyl-[acp] <-> decanoyl-[acyl-carrier protein] + NAD(+)  (intracellular)
   Genes: BN112_2076 or BN112_4134

32. Tetradecanoyl-[acyl-carrier protein]:malonyl-CoA C-acyltransferase(decarboxylating, oxoacyl- and enoyl-reducing), EC 1.3.1.9, 2.3.1.86
   H(+) + NADH(2-) + trans-Tetradec-2-enoyl-[acp] <-> myristoyl-[acyl-carrier protein] + NAD(+)  (intracellular)
   Genes: BN112_2076 or BN112_4134

33. Octanoyl-[acyl-carrier protein]:malonyl-CoA C-acyltransferase(decarboxylating, oxoacyl- and enoyl-reducing), EC 1.3.1.9, 2.3.1.86
   H(+) + NADH(2-) + trans-Oct-2-enoyl-[acp] <-> NAD(+) + octanoyl-[acyl-carrier protein]  (intracellular)
   Genes: BN112_2076 or BN112_4134

34. Hexanoyl-[acyl-carrier protein]:malonyl-CoA C-acyltransferase(decarboxylating, oxoacyl- and enoyl-reducing), EC 1.3.1.9, 2.3.1.86
   H(+) + NADH(2-) + trans-Hex-2-enoyl-[acp] <-> Hexanoyl-[acp] + NAD(+)  (intracellular)
   Genes: BN112_2076 or BN112_4134

35. hexanoyl-[acyl-carrier protein]:malonyl-[acyl-carrier-protein] C-acyltransferase (decarboxylating), EC 2.3.1.179, 2.3.1.180, 2.3.1.41, 2.3.1.85, 2.3.1.86
   CO(2) + 3-Oxooctanoyl-[acp] + holo-[acyl-carrier protein] <-> carboxyacetyl-[acyl-carrier protein] + Hexanoyl-[acp]  (intracellular)
   Genes: BN112_4661

36. Hexanoyl-[acyl-carrier protein]:oxoacyl- and enoyl-reducing and thioester-hydrolysing), EC 1.3.1.10, 2.3.1.85
   H(+) + trans-Hex-2-enoyl-[acp] + NADPH <-> Hexanoyl-[acp] + NADP(+)  (intracellular)
   Genes: BN112_2076 or BN112_4134

37. Octanoyl-[acyl-carrier protein]:malonyl-CoA C-acyltransferase(decarboxylating, oxoacyl- and enoyl-reducing and thioester-hydrolysing), EC 1.3.1.10, 2.3.1.85
   H(+) + trans-Oct-2-enoyl-[acp] + NADPH <-> NADP(+) + octanoyl-[acyl-carrier protein]  (intracellular)
   Genes: BN112_2076 or BN112_4134

38. Butyryl-[acyl-carrier protein]:malonyl-CoA C-acyltransferase(decarboxylating, oxoacyl- and enoyl-reducing and thioester-hydrolysing), EC 1.3.1.10
   H(+) + But-2-enoyl-[acyl-carrier protein] + NADPH <-> Butyryl-[acp] + NADP(+)  (intracellular)
   Genes: BN112_2076 or BN112_4134

39. butyryl-[acyl-carrier protein]:malonyl-[acyl-carrier-protein] C-acyltransferase (decarboxylating), EC 2.3.1.179, 2.3.1.180, 2.3.1.41, 2.3.1.85, 2.3.1.86
   CO(2) + 3-Oxohexanoyl-[acp] + holo-[acyl-carrier protein] <-> carboxyacetyl-[acyl-carrier protein] + Butyryl-[acp]  (intracellular)
   Genes: BN112_4661

40. Butyryl-[acyl-carrier protein]:malonyl-CoA C-acyltransferase(decarboxylating, oxoacyl- and enoyl-reducing), EC 1.3.1.9, 2.3.1.86
   H(+) + NADH(2-) + But-2-enoyl-[acyl-carrier protein] <-> Butyryl-[acp] + NAD(+)  (intracellular)
   Genes: BN112_2076 or BN112_4134

41. Octanoyl-[acyl-carrier protein]:malonyl-[acyl-carrier-protein] C-acyltransferase (decarboxylating), EC 2.3.1.179, 2.3.1.180, 2.3.1.41, 2.3.1.85, 2.3.1.86
   CO(2) + 3-Oxodecanoyl-[acp] + holo-[acyl-carrier protein] <-> carboxyacetyl-[acyl-carrier protein] + octanoyl-[acyl-carrier protein]  (intracellular)
   Genes: BN112_4661

42. Malonyl-CoA:[acyl-carrier-protein] S-malonyltransferase, EC 2.3.1.0, 2.3.1.39, 2.3.1.85, 2.3.1.86
   CoA + carboxyacetyl-[acyl-carrier protein] <-> malonyl-CoA(5-) + holo-[acyl-carrier protein]  (intracellular)
   Genes: BN112_4658

43. Acetyl-CoA:carbon-dioxide ligase (ADP-forming), EC 6.4.1.2
   H(+) + malonyl-CoA(5-) + ADP + phosphate <-> acetyl-CoA(4-) + ATP + bicarbonate  (intracellular)
   Genes: BN112_0505 or BN112_1778 or BN112_1884 or BN112_1890 or BN112_3687 or BN112_3688 or BN112_4032 or BN112_4033 or BN112_4643

44. Palmitate:CoA ligase (AMP-forming), EC 6.2.1.12, 6.2.1.3
   diphosphate(3-) + AMP + palmitoyl-CoA <-> palmitate + CoA + ATP  (intracellular)
   Genes: BN112_0118 or BN112_1726 or BN112_3184 or BN112_4240

Genes: BN112_2076, BN112_4134, BN112_0432, BN112_4661, BN112_0092, BN112_0283, BN112_1449, BN112_1964, BN112_2337, BN112_2826, BN112_3078, BN112_3459, BN112_3642, BN112_3658, BN112_3737, BN112_4230, BN112_4548, BN112_4592, BN112_4659, BN112_4751, BN112_3305, BN112_4657, BN112_4658, BN112_0118, BN112_1726, BN112_3184, BN112_4240, BN112_0505, BN112_1778, BN112_1884, BN112_1890, BN112_3687, BN112_3688, BN112_4032, BN112_4033, BN112_4643, BN112_1340

Subsystem: Fatty acid biosynthesis